Cell Envelope Biosynthesis in an organism or community that the file does not name
Subsystem of ModelinRefCondition_pap (SystemsBioinformatics/cbmpy), a genome-scale metabolic model of an organism or community that the file does not name. It holds 70 reactions.
The model file names no subsystems; reactions are grouped by the subsystem or pathway that their identifiers have in BiGG, VMH, KEGG or MetaCyc, so a group may be only a fragment of its pathway.

reaction | equation | compartment | EC | gene rule | PMID
glutamine-fructose-6-phosphate transaminase | L-Glutamine + D-Fructose 6-phosphate => L-Glutamate + D-Glucosamine 6-phosphate | cytosol | 2.6.1.16 | - | -
phosphoglucosamine mutase | D-Glucosamine 1-phosphate <=> D-Glucosamine 6-phosphate | cytosol | 5.4.2.10 | - | -
glutamate racemase | D-Glutamate <=> L-Glutamate | cytosol | 5.1.1.3 | - | -
3-oxoacyl-[acyl-carrier-protein] reductase (n-C4_0) | H+ + NADPH + Acetoacetyl-ACP <=> (3R)-3-Hydroxyacyl-[acyl-carrier protein] + NADP+ | cytosol | 1.1.1.100 | - | -
3-hydroxyacyl-[acyl-carrier-protein] dehydratase (n-C4_0) | (3R)-3-Hydroxyacyl-[acyl-carrier protein] => H2O + But-2-enoyl-[acyl-carrier protein] | cytosol | 4.2.1.58 | - | -
enoyl-[acyl-carrier-protein] reductase (NADPH) (n-C4_0) | H+ + But-2-enoyl-[acyl-carrier protein] + NADPH => NADP+ + Butyryl-ACP (n-C4_0ACP) | cytosol | 2.3.1.86 | - | -
3-oxoacyl-[acyl-carrier-protein] synthase (n-C6_0) | H+ + Malonyl-[acyl-carrier protein] + Butyryl-ACP (n-C4_0ACP) => CO2 + 3-Oxohexanoyl-[acyl-carrier protein] + acyl carrier protein | cytosol | 2.3.1.86 | - | -
3-oxoacyl-[acyl-carrier-protein] reductase (n-C6_0) | H+ + NADPH + 3-Oxohexanoyl-[acyl-carrier protein] <=> (R)-3-Hydroxyhexanoyl-[acyl-carrier protein] + NADP+ | cytosol | 1.1.1.100, 2.3.1.-, 2.3.1.85 | - | -
3-hydroxyacyl-[acyl-carrier-protein] dehydratase (n-C6_0) | (R)-3-Hydroxyhexanoyl-[acyl-carrier protein] => H2O + trans-Hex-2-enoyl-[acyl-carrier protein] | cytosol | 2.3.1.-, 2.3.1.85, 2.3.1.86 | - | -
enoyl-[acyl-carrier-protein] reductase (NADPH) (n-C6_0) | H+ + trans-Hex-2-enoyl-[acyl-carrier protein] + NADPH => NADP+ + Hexanoyl-ACP (n-C6_0ACP) | cytosol | 2.3.1.86 | - | -
3-oxoacyl-[acyl-carrier-protein] synthase (n-C8_0) | H+ + Malonyl-[acyl-carrier protein] + Hexanoyl-ACP (n-C6_0ACP) => CO2 + 3-Oxooctanoyl-[acyl-carrier protein] + acyl carrier protein | cytosol | 2.3.1.86 | - | -
3-oxoacyl-[acyl-carrier-protein] reductase (n-C8_0) | H+ + NADPH + 3-Oxooctanoyl-[acyl-carrier protein] <=> (R)-3-Hydroxyoctanoyl-[acyl-carrier protein] + NADP+ | cytosol | 1.1.1.100, 2.3.1.-, 2.3.1.85 | - | -
3-hydroxyacyl-[acyl-carrier-protein] dehydratase (n-C8_0) | (R)-3-Hydroxyoctanoyl-[acyl-carrier protein] => H2O + trans-Oct-2-enoyl-[acyl-carrier protein] | cytosol | 2.3.1.-, 2.3.1.85, 2.3.1.86 | - | -
enoyl-[acyl-carrier-protein] reductase (NADPH) (n-C8_0) | H+ + trans-Oct-2-enoyl-[acyl-carrier protein] + NADPH => NADP+ + Octanoyl-ACP (n-C8_0ACP) | cytosol | 2.3.1.86 | - | -
3-oxoacyl-[acyl-carrier-protein] synthase (n-C10_0) | H+ + Malonyl-[acyl-carrier protein] + Octanoyl-ACP (n-C8_0ACP) => CO2 + 3-Oxodecanoyl-[acyl-carrier protein] + acyl carrier protein | cytosol | 2.3.1.86 | - | -
3-oxoacyl-[acyl-carrier-protein] reductase (n-C10_0) | H+ + 3-Oxodecanoyl-[acyl-carrier protein] + NADPH <=> (R)-3-Hydroxydecanoyl-[acyl-carrier protein] + NADP+ | cytosol | 1.1.1.100, 2.3.1.-, 2.3.1.85 | - | -
3-hydroxyacyl-[acyl-carrier-protein] dehydratase (n-C10_0) | (R)-3-Hydroxydecanoyl-[acyl-carrier protein] => H2O + trans-Dec-2-enoyl-[acyl-carrier protein] | cytosol | 2.3.1.-, 2.3.1.85, 2.3.1.86 | - | -
enoyl-[acyl-carrier-protein] reductase (NADPH) (n-C10_0) | H+ + trans-Dec-2-enoyl-[acyl-carrier protein] + NADPH => NADP+ + Decanoyl-ACP (n-C10_0ACP) | cytosol | 2.3.1.86 | - | -
3-oxoacyl-[acyl-carrier-protein] synthase (n-C12_0) | H+ + Malonyl-[acyl-carrier protein] + Decanoyl-ACP (n-C10_0ACP) => CO2 + 3-Oxododecanoyl-[acyl-carrier protein] + acyl carrier protein | cytosol | 2.3.1.86 | - | -
3-oxoacyl-[acyl-carrier-protein] reductase (n-C12_0) | H+ + NADPH + 3-Oxododecanoyl-[acyl-carrier protein] <=> (R)-3-Hydroxydodecanoyl-[acyl-carrier protein] + NADP+ | cytosol | 1.1.1.100, 2.3.1.-, 2.3.1.85 | - | -
3-hydroxyacyl-[acyl-carrier-protein] dehydratase (n-C12_0) | (R)-3-Hydroxydodecanoyl-[acyl-carrier protein] => H2O + trans-Dodec-2-enoyl-[acyl-carrier protein] | cytosol | 2.3.1.-, 2.3.1.85, 2.3.1.86 | - | -
enoyl-[acyl-carrier-protein] reductase (NADPH) (n-C12_0) | H+ + trans-Dodec-2-enoyl-[acyl-carrier protein] + NADPH => NADP+ + Dodecanoyl-ACP (n-C12_0ACP) | cytosol | 2.3.1.86 | - | -
3-oxoacyl-[acyl-carrier-protein] synthase (n-C14_0) | H+ + Malonyl-[acyl-carrier protein] + Dodecanoyl-ACP (n-C12_0ACP) => CO2 + 3-Oxotetradecanoyl-[acyl-carrier protein] + acyl carrier protein | cytosol | 2.3.1.86 | - | -
3-oxoacyl-[acyl-carrier-protein] reductase (n-C14_0) | H+ + NADPH + 3-Oxotetradecanoyl-[acyl-carrier protein] => (R)-3-Hydroxytetradecanoyl-[acyl-carrier protein] + NADP+ | cytosol | 1.1.1.100, 2.3.1.-, 2.3.1.85 | - | -
3-hydroxyacyl-[acyl-carrier-protein] dehydratase (n-C14_0) | (R)-3-Hydroxytetradecanoyl-[acyl-carrier protein] => H2O + trans-Tetradec-2-enoyl-[acyl-carrier protein] | cytosol | 2.3.1.-, 2.3.1.85, 2.3.1.86 | - | -
enoyl-[acyl-carrier-protein] reductase (NADPH) (n-C14_0) | H+ + trans-Tetradec-2-enoyl-[acyl-carrier protein] + NADPH => NADP+ + Myristoyl-ACP (n-C14_0ACP) | cytosol | 2.3.1.86 | - | -
3-oxoacyl-[acyl-carrier-protein] synthase (n-C16_0) | H+ + Malonyl-[acyl-carrier protein] + Myristoyl-ACP (n-C14_0ACP) => CO2 + 3-Oxohexadecanoyl-[acyl-carrier protein] + acyl carrier protein | cytosol | 2.3.1.86 | - | -
3-oxoacyl-[acyl-carrier-protein] reductase (n-C16_0) | H+ + NADPH + 3-Oxohexadecanoyl-[acyl-carrier protein] <=> R-3-hydroxypalmitoyl-[acyl-carrier protein] + NADP+ | cytosol | 1.1.1.100, 2.3.1.-, 2.3.1.85 | - | -
3-hydroxyacyl-[acyl-carrier-protein] dehydratase (n-C16_0) | R-3-hydroxypalmitoyl-[acyl-carrier protein] => H2O + trans-Hexadec-2-enoyl-[acyl-carrier protein] | cytosol | 2.3.1.-, 2.3.1.85, 2.3.1.86 | - | -
enoyl-[acyl-carrier-protein] reductase (NADPH) (n-C16_0) | H+ + trans-Hexadec-2-enoyl-[acyl-carrier protein] + NADPH => NADP+ + Palmitoyl-ACP (n-C16_0ACP) | cytosol | 1.3.1.10 | - | -
3-oxoacyl-[acyl-carrier-protein] synthase (n-C18_0) | H+ + Malonyl-[acyl-carrier protein] + Palmitoyl-ACP (n-C16_0ACP) => CO2 + 3-Oxooctadecanoyl-[acyl-carrier protein] + acyl carrier protein | cytosol | 2.3.1.41 | - | -
3-oxoacyl-[acyl-carrier-protein] reductase (n-C18_0) | H+ + NADPH + 3-Oxooctadecanoyl-[acyl-carrier protein] => (R)-3-Hydroxyoctadecanoyl-[acyl-carrier protein] + NADP+ | cytosol | 1.1.1.100 | - | -
3-hydroxyacyl-[acyl-carrier-protein] dehydratase (n-C18_0) | (R)-3-Hydroxyoctadecanoyl-[acyl-carrier protein] => H2O + trans-octadec-2-enoyl-[acyl-carrier protein] | cytosol | 2.3.1.-, 4.2.1.-, 4.2.1.61 | - | -
enoyl-[acyl-carrier-protein] reductase (NADPH) (n-C18_0) | H+ + trans-octadec-2-enoyl-[acyl-carrier protein] + NADPH => NADP+ + Octadecanoyl-ACP (n-C18_0ACP) | cytosol | 1.3.1.10 | - | -
trans-2-decenoyl-ACP isomerase | trans-Dec-2-enoyl-[acyl-carrier protein] <=> cis-dec-3-enoyl-[acyl-carrier protein] (n-C10_1) | cytosol | - | - | -
3-oxoacyl-[acyl-carrier-protein] synthase (n-C12_1) | H+ + Malonyl-[acyl-carrier protein] + cis-dec-3-enoyl-[acyl-carrier protein] (n-C10_1) => CO2 + 3-oxo-cis-dodec-5-enoyl-[acyl-carrier protein] + acyl carrier protein | cytosol | 2.3.1.41 | - | -
3-oxoacyl-[acyl-carrier-protein] reductase (n-C12_1) | H+ + NADPH + 3-oxo-cis-dodec-5-enoyl-[acyl-carrier protein] => (R)-3-hydroxy-cis-dodec-5-enoyl-[acyl-carrier protein] + NADP+ | cytosol | 1.1.1.100 | - | -
3-hydroxyacyl-[acyl-carrier-protein] dehydratase (n-C12_1) | (R)-3-hydroxy-cis-dodec-5-enoyl-[acyl-carrier protein] => H2O + trans-3-cis-5-dodecenoyl-[acyl-carrier protein] | cytosol | 4.2.1.61 | - | -
enoyl-[acyl-carrier-protein] reductase (NADPH) (n-C12_1) | H+ + trans-3-cis-5-dodecenoyl-[acyl-carrier protein] + NADPH => NADP+ + cis-dodec-5-enoyl-[acyl-carrier protein] (n-C12_1) | cytosol | 1.3.1.10 | - | -
3-oxoacyl-[acyl-carrier-protein] synthase (n-C14_1) | H+ + Malonyl-[acyl-carrier protein] + cis-dodec-5-enoyl-[acyl-carrier protein] (n-C12_1) => CO2 + 3-oxo-cis-myristol-7-eoyl-[acyl-carrier protein] + acyl carrier protein | cytosol | 2.3.1.41 | - | -
3-oxoacyl-[acyl-carrier-protein] reductase (n-C14_1) | H+ + NADPH + 3-oxo-cis-myristol-7-eoyl-[acyl-carrier protein] => (R)-3-hydroxy-cis-myristol-7-eoyl-[acyl-carrier protein] + NADP+ | cytosol | 1.1.1.100 | - | -
3-hydroxyacyl-[acyl-carrier-protein] dehydratase (n-C14_1) | (R)-3-hydroxy-cis-myristol-7-eoyl-[acyl-carrier protein] => H2O + trans-3-cis-7-myristoleoyl-[acyl-carrier protein] | cytosol | 4.2.1.61 | - | -
enoyl-[acyl-carrier-protein] reductase (NADPH) (n-C14_1) | H+ + trans-3-cis-7-myristoleoyl-[acyl-carrier protein] + NADPH => NADP+ + cis-tetradec-7-enoyl-[acyl-carrier protein] (n-C14_1) | cytosol | 1.3.1.10 | - | -
3-oxoacyl-[acyl-carrier-protein] synthase (n-C16_1) | H+ + Malonyl-[acyl-carrier protein] + cis-tetradec-7-enoyl-[acyl-carrier protein] (n-C14_1) => CO2 + 3-oxo-cis-palm-9-eoyl-[acyl-carrier protein] + acyl carrier protein | cytosol | 2.3.1.41 | - | -
3-oxoacyl-[acyl-carrier-protein] reductase (n-C16_1) | H+ + NADPH + 3-oxo-cis-palm-9-eoyl-[acyl-carrier protein] => (R)-3-hydroxy-cis-palm-9-eoyl-[acyl-carrier protein] + NADP+ | cytosol | 1.1.1.100 | - | -
3-hydroxyacyl-[acyl-carrier-protein] dehydratase (n-C16_1) | (R)-3-hydroxy-cis-palm-9-eoyl-[acyl-carrier protein] => H2O + trans-3-cis-9-palmitoleoyl-[acyl-carrier protein] | cytosol | 4.2.1.61 | - | -
enoyl-[acyl-carrier-protein] reductase (NADPH) (n-C16_1) | H+ + trans-3-cis-9-palmitoleoyl-[acyl-carrier protein] + NADPH => NADP+ + cis-hexadec-9-enoyl-[acyl-carrier protein] (n-C16_1) | cytosol | 1.3.1.10 | - | -
3-oxoacyl-[acyl-carrier-protein] synthase (n-C18_1) | H+ + Malonyl-[acyl-carrier protein] + cis-hexadec-9-enoyl-[acyl-carrier protein] (n-C16_1) => CO2 + 3-oxo-cis-vacc-11-enoyl-[acyl-carrier protein] + acyl carrier protein | cytosol | 2.3.1.179 | - | -
3-oxoacyl-[acyl-carrier-protein] reductase (n-C18_1) | H+ + NADPH + 3-oxo-cis-vacc-11-enoyl-[acyl-carrier protein] => (R)-3-hydroxy-cis-vacc-11-enoyl-[acyl-carrier protein] + NADP+ | cytosol | 1.1.1.100 | - | -
3-hydroxyacyl-[acyl-carrier-protein] dehydratase (n-C18_1) | (R)-3-hydroxy-cis-vacc-11-enoyl-[acyl-carrier protein] => H2O + trans-3-cis-11-vacceoyl-[acyl-carrier protein] | cytosol | 4.2.1.61 | - | -
enoyl-[acyl-carrier-protein] reductase (NADPH) (n-C18_1) | H+ + trans-3-cis-11-vacceoyl-[acyl-carrier protein] + NADPH => NADP+ + cis-octadec-11-enoyl-[acyl-carrier protein] (n-C18_1) | cytosol | 1.3.1.10 | - | -
D-alanine-D-alanine ligase (reversible) | ATP + 2 D-Alanine <=> ADP + H+ + Phosphate + D-Alanyl-D-alanine | cytosol | 6.3.2.4 | - | -
UDP-N-acetylmuramoyl-L-alanyl-D-glutamyl-meso-2,6-diaminopimeloyl-D-alanyl-D-alanine synthetase | ATP + D-Alanyl-D-alanine + UDP-N-acetylmuramoyl-L-alanyl-D-gamma-glutamyl-meso-2,6-diaminopimelate => ADP + H+ + Phosphate + UDP-N-acetylmuramoyl-L-alanyl-D-glutamyl-meso-2,6-diaminopimeloyl-D-alanyl-D-alanine | cytosol | 6.3.2.10 | - | -
phospho-N-acetylmuramoyl-pentapeptide-transferase (meso-2,6-diaminopimelate) | Undecaprenyl phosphate + UDP-N-acetylmuramoyl-L-alanyl-D-glutamyl-meso-2,6-diaminopimeloyl-D-alanyl-D-alanine => UMP + Undecaprenyl-diphospho-N-acetylmuramoyl-L-alanyl-D-glutamyl-meso-2,6-diaminopimeloyl-D-alanyl-D-alanine | cytosol | 2.7.8.13 | - | -
UDP-N-acetylglucosamine-N-acetylmuramyl-(pentapeptide)pyrophosphoryl-undecaprenol N-acetylglucosamine transferase | Undecaprenyl-diphospho-N-acetylmuramoyl-L-alanyl-D-glutamyl-meso-2,6-diaminopimeloyl-D-alanyl-D-alanine + UDP-N-acetyl-D-glucosamine => H+ + UDP + Undecaprenyl-diphospho-N-acetylmuramoyl-(N-acetylglucosamine)-L-ala-D-glu-meso-2,6-diaminopimeloyl-D-ala-D-ala | cytosol | 2.4.1.227 | - | -
mannose-1-phosphate guanylyltransferase(GDP) | H+ + GDP + D-Mannose 1-phosphate => Phosphate + GDP-D-mannose | cytosol | 2.7.7.22 | - | -
GDP-D-mannose dehydratase | GDP-D-mannose => H2O + GDP-4-dehydro-6-deoxy-D-mannose | cytosol | 4.2.1.47 | - | -
undecaprenyl-diphosphatase | H2O + Undecaprenyl diphosphate => H+ + Phosphate + Undecaprenyl phosphate | cytosol | - | - | -
glucose-1-phosphate thymidylyltransferase | H+ + dTTP + D-Glucose 1-phosphate => Diphosphate + dTDPglucose | cytosol | 2.7.7.24 | - | -
dTDPglucose 4,6-dehydratase | dTDPglucose => H2O + dTDP-4-dehydro-6-deoxy-D-glucose | cytosol | 4.2.1.46 | - | -
dTDP-4-dehydrorhamnose 3,5-epimerase | dTDP-4-dehydro-6-deoxy-D-glucose => dTDP-4-dehydro-6-deoxy-L-mannose | cytosol | 5.1.3.13 | - | -
dTDP-4-dehydrorhamnose reductase | H+ + NADPH + dTDP-4-dehydro-6-deoxy-L-mannose => NADP+ + dTDP-L-rhamnose | cytosol | 1.1.1.133 | - | -
myo-inositol 1-phosphatase | H2O + 1D-myo-Inositol 1-phosphate => Phosphate + myo-Inositol | cytosol | 3.1.3.25 | - | -
glucosamine-1-phosphate N-acetyltransferase | Acetyl-CoA + D-Glucosamine 1-phosphate => H+ + CoA + N-Acetyl-D-glucosamine 1-phosphate | cytosol | 2.3.1.157, 2.3.1.4 | - | -
UDP-N-acetylglucosamine diphosphorylase | H+ + UTP + N-Acetyl-D-glucosamine 1-phosphate => Diphosphate + UDP-N-acetyl-D-glucosamine | cytosol | 2.7.7.23 | - | -
UDP-N-acetylglucosamine 1-carboxyvinyltransferase | Phosphoenolpyruvate + UDP-N-acetyl-D-glucosamine => Phosphate + UDP-N-acetyl-3-O-(1-carboxyvinyl)-D-glucosamine | cytosol | 2.5.1.7 | - | -
UDP-N-acetylenolpyruvoylglucosamine reductase | H+ + NADPH + UDP-N-acetyl-3-O-(1-carboxyvinyl)-D-glucosamine => NADP+ + UDP-N-acetylmuramate | cytosol | 1.3.1.98 | - | -
UDP-N-acetylmuramoyl-L-alanine synthetase | ATP + L-Alanine + UDP-N-acetylmuramate => ADP + H+ + Phosphate + UDP-N-acetylmuramoyl-L-alanine | cytosol | 6.3.2.8 | - | -
UDP-N-acetylmuramoyl-L-alanyl-D-glutamate synthetase | ATP + D-Glutamate + UDP-N-acetylmuramoyl-L-alanine => ADP + H+ + Phosphate + UDP-N-acetylmuramoyl-L-alanyl-D-glutamate | cytosol | 6.3.2.9 | - | -
UDP-N-acetylmuramoyl-L-alanyl-D-glutamyl-meso-2,6-diaminopimelate synthetase | ATP + meso-2,6-Diaminoheptanedioate + UDP-N-acetylmuramoyl-L-alanyl-D-glutamate => ADP + H+ + Phosphate + UDP-N-acetylmuramoyl-L-alanyl-D-gamma-glutamyl-meso-2,6-diaminopimelate | cytosol | 6.3.2.13 | - | -